84023.0 (lanl/friendlyNets), a genome-scale metabolic model of Clostridium autoethanogenum: subsystems with one or two reactions
The model file names no subsystems; reactions are grouped by the subsystem or pathway that their identifiers have in BiGG, VMH, KEGG or MetaCyc, so a group may be only a fragment of its pathway.

Biosynthesis of siderophore group nonribosomal peptides
- H2O + Isochorismate -> Pyruvate + 2,3-Dihydroxy-2,3-dihydrobenzoate in the cytosol. Isochorismate pyruvate-hydrolase (EC 3.3.2.1), encoded by WP_023161936.1.

Benzoate degradation
- NADP + (S)-3-Hydroxybutyryl-CoA <-> NADPH + Acetoacetyl-CoA + H+ in the cytosol. (S)-3-Hydroxybutanoyl-CoA:NADP+ oxidoreductase (EC 1.1.1.157), encoded by WP_023161828.1 or WP_029170114.1.
- 4-Carboxymuconolactone + H+ -> 3-oxoadipate-enol-lactone + CO2 in the cytosol. 4-Carboxymuconolactone carboxy-lyase (EC 4.1.1.44), encoded by WP_013239213.1 or WP_013240227.1.

Lysine degradation
- L-Lysine + H+ -> Cadaverine + CO2 in the cytosol. L-lysine carboxy-lyase (cadaverine-forming) (EC 4.1.1.18), encoded by WP_013240050.1.
- 2-Oxo-6-aminocaproate -> delta1-Piperideine-2-carboxylate + H2O + H+ in the cytosol. 6-Amino-2-oxohexanoate cyclation, no gene assigned.

S-adenosyl-L-methionine cycle I
- S-Ribosylhomocysteine -> Homocysteine + 4-5-dihydroxy-2-3-pentanedione in the cytosol. S-ribosylhomocysteine lyase (EC 4.4.1.21), encoded by WP_013238996.1.

(aminomethyl)phosphonate degradation
- H2O + PPi -> 2 Phosphate + H+ in the cytosol. diphosphate phosphohydrolase (EC 3.6.1.1), encoded by WP_013237712.1.

Glycerolipid metabolism
- NAD + Glycerol <-> Glycerone + NADH + H+ in the cytosol. glycerol:NAD+ 2-oxidoreductase (EC 1.1.1.6), encoded by WP_013239305.1.
- NAD + Glycerol <-> NADH + H+ + D-Glyceraldehyde in the cytosol. Glycerol:NAD+ oxidoreductase (EC 1.1.1.-, 1.1.1.1, 1.1.1.21), encoded by WP_013240217.1 or WP_013237065.1 or WP_023163372.1 or WP_023162104.1 or WP_023163273.1 or WP_023163373.1.

Taurine and hypotaurine metabolism
- ATP + Acetate <-> Acetylphosphate + ADP in the cytosol. ATP:acetate phosphotransferase (EC 2.7.2.1, 2.7.2.15), encoded by WP_023163113.1.
- Phosphate + Acetyl-CoA <-> CoA + Acetylphosphate in the cytosol. acetyl-CoA:phosphate acetyltransferase (EC 2.3.1.8), encoded by WP_023163112.1.

2-deoxy-D-glucose 6-phosphate degradation
- 2-Deoxy-D-gluconate + NAD <-> 3-Dehydro-2-deoxy-D-gluconate + NADH + H+ in the cytosol. 2-deoxy-D-gluconate 3-dehydrogenase (EC 1.1.1.125), encoded by WP_013239233.1.

poly(ribitol phosphate) wall teichoic acid biosynthesis I (B. subtilis)
- UDP-N-acetyl-D-mannosamine + Undecaprenyl diphospho N-acetyl-glucosamine <-> N-Acetyl-beta-D-mannosaminyl-1,4-N-acetyl-D- glucosaminyldiphosphoundecaprenol + UDP in the cytosol. UDP-N-acetyl-D-mannosamine:N-acetyl-beta-D-glucosaminyldiphosphoundecaprenol beta-1,4-N-acetylmannosaminyltransferase (EC 2.4.1.187), encoded by WP_013240029.1.

Cyanoamino acid metabolism
- L-3-Cyanoalanine + L-Glutamate <-> gamma-Glutamyl-beta-cyanoalanine + H2O in the cytosol. (5-Glutamyl)-peptide:amino-acid 5-glutamyltransferase (EC 2.3.2.2), encoded by WP_013238557.1.

L-lysine biosynthesis I
- L-Aspartate4-semialdehyde + Pyruvate -> Dihydrodipicolinate + 2 H2O + H+ in the cytosol. L-Aspartate-4-semialdehyde hydro-lyase (adding pyruvate and cyclizing) (EC 4.2.1.52), encoded by WP_023162650.1 or WP_023162198.1.

glycerol degradation I
- Glycerol [cytosol] <-> Glycerol [extracellular space]. glycerol transport in/out via diffusion reversible, encoded by WP_029170117.1.

citrate lyase activation
- ATP + Dephospho-CoA -> 2'-(5''-triphosphoribosyl)-3'-dephospho-CoA + Adenine in the cytosol. ATP:3'-dephospho-CoA 5-triphosphoribosyltransferase (EC 2.4.2.52, 2.7.8.25), encoded by WP_023161894.1.

Carbon fixation in photosynthetic organisms
- Sedoheptulose 1,7-bisphosphate <-> D-Erythrose4-phosphate + Glycerone-phosphate in the cytosol. Sedoheptulose 1,7-bisphosphate D-glyceraldehyde-3-phosphate-lyase (EC 4.1.2.-, 4.1.2.13), encoded by WP_023162571.1.
- D-fructose-6-phosphate + Glyceraldehyde3-phosphate <-> D-Xylulose5-phosphate + D-Erythrose4-phosphate in the cytosol. D-Fructose 6-phosphate:D-glyceraldehyde-3-phosphate glycolaldehyde transferase (EC 2.2.1.1), encoded by WP_013236989.1 or WP_013239231.1 or WP_023162599.1 or WP_013239230.1.

Aminobenzoate degradation
- Benzamide + H2O -> Benzoate + NH3 in the cytosol. Acylamide aminohydrolase (EC 3.5.1.4), encoded by WP_029702390.1.

Synthesis and degradation of ketone bodies
- H2O + Acetyl-CoA + Acetoacetyl-CoA -> HMG-CoA + CoA + H+ in the cytosol. acetyl-CoA:acetoacetyl-CoA C-acetyltransferase (thioester-hydrolysing, carboxymethyl-forming) (EC 2.3.3.10, 4.1.3.5), encoded by WP_023163256.1.

Ascorbate and aldarate metabolism
- D-Glucarate -> 2-Dehydro-3-deoxy-D-glucarate + H2O in the cytosol. D-glucarate hydro-lyase (EC 4.2.1.40), encoded by WP_013239461.1.
- D-Glucarate -> 5-Dehydro-4-deoxy-D-glucarate + H2O in the cytosol. D-Glucarate hydro-lyase (EC 4.2.1.40), encoded by WP_013239461.1.

Lipoic acid metabolism
- Lipoate + ATP -> Lipoyl-AMP + PPi in the cytosol. ATP:lipoate adenylyltransferase (EC 2.7.7.63), encoded by WP_013237586.1 or WP_013239951.1.
- (R)-Lipoic acid + ATP -> PPi + Lipoyl-AMP in the cytosol. ATP:lipoate adenylyltransferase (EC 2.7.7.63), encoded by WP_013237586.1 or WP_013239951.1.

superoxide radicals degradation
- O2 + H2O2 -> 2 O2- + 2 H+ in the cytosol. Superoxide:superoxide oxidoreductase (EC 1.15.1.1), encoded by WP_023162038.1.

C5-Branched dibasic acid metabolism
- L-threo-3-Methylaspartate <-> Mesaconate + NH3 in the cytosol. L-threo-3-Methylaspartate ammonia-lyase (EC 4.3.1.2), encoded by WP_013240650.1.
- L-threo-3-Methylaspartate <-> L-Glutamate in the cytosol. L-threo-3-Methylaspartate carboxy-aminomethylmutase (EC 5.4.99.1), encoded by WP_013240653.1 or WP_013240651.1.

rubber biosynthesis
- Farnesyldiphosphate + Isopentenyldiphosphate -> trans,trans,cis-Geranylgeranyl diphosphate + PPi + H+ in the cytosol. Farnesyl diphosphate:Isopentenyl diphosphate farnesyl cistransferase (EC 2.5.1.-), encoded by WP_013237971.1 or WP_013240171.1.

glycerol degradation V
- Phosphoenolpyruvate + Glycerone <-> Pyruvate + Glycerone-phosphate in the cytosol. Phosphoenolpyruvate:glycerone phosphotransferase (EC 2.7.1.121), encoded by WP_013238000.1.

Fatty Acid Degradation
- Crotonyl-CoA + FADH2 -> FAD + Butyryl-CoA + H+ in the cytosol. Butanoyl-CoA:oxygen 2-oxidoreductase (EC 1.3.3.6, 1.3.8.1, 1.3.99.-), encoded by WP_013240539.1 or WP_013240541.1.

Glutathione metabolism
- GSH + H2O <-> L-Glutamate + Cys-Gly in the cytosol. glutathione gamma-glutamylaminopeptidase (EC 2.3.2.2, 3.4.19.13), encoded by WP_013238557.1.
- Cys-Gly + H2O <-> Glycine + L-Cysteine in the cytosol. L-cysteinylglycine dipeptidase (EC 3.4.11.1, 3.4.11.2, 3.4.11.23), encoded by WP_013240202.1 or WP_013239602.1 or WP_013237765.1 or WP_013239315.1 or WP_013239315.1.

heterolactic fermentation
- 6-Phospho-D-gluconate + NAD -> NADH + CO2 + D-Ribulose5-phosphate in the cytosol. rxn11040 (EC 1.1.1.343, 1.1.1.44), encoded by WP_023163071.1.

ATP biosynthesis
- ADP [cytosol] + Phosphate [cytosol] + 4 H+ [extracellular space] <-> H2O [cytosol] + ATP [cytosol] + 3 H+ [cytosol]. F(1)-ATPase (EC 3.6.3.14, 7.1.2.2), encoded by WP_023162552.1 or WP_013236928.1 or (WP_013236930.1 and WP_013236933.1 and WP_023162551.1 and WP_013236932.1 and WP_013236934.1 and WP_013236931.1) or WP_023162553.1.

Tyrosine metabolism
- Acetoacetate + H+ + Fumarate <-> Fumarylacetoacetate + H2O in the cytosol. 4-fumarylacetoacetate fumarylhydrolase (EC 3.7.1.2), encoded by WP_013239172.1.

adenosylcobalamin biosynthesis II (aerobic)
- S-Adenosyl-L-methionine + UroporphyrinogenIII <-> Precorrin 1 + S-Adenosyl-homocysteine + H+ in the cytosol. S-adenosyl-L-methionine:uroporphyrinogen-III C-methyltransferase (EC 2.1.1.107), encoded by WP_023162148.1.
- S-Adenosyl-L-methionine + Precorrin 1 <-> S-Adenosyl-homocysteine + Precorrin 2 in the cytosol. S-adenosyl-L-methionine:precorrin-1 C-methyltransferase (EC 2.1.1.107), encoded by WP_023162148.1.

D-Alanine metabolism
- L-Alanine <-> D-Alanine in the cytosol. alanine racemase (EC 5.1.1.1), encoded by WP_013239582.1 or WP_013239842.1.
- ATP + 2 D-Alanine -> ADP + Phosphate + H+ + Ala-Ala in the cytosol. D-AlanineD-Alanine ligase (ADP-forming) (EC 6.3.2.4), encoded by WP_013239841.1.

superpathway of methylglyoxal degradation
- D-Lactate + Ubiquinone-8 -> Pyruvate + Ubiquinol-8 in the cytosol. D-lactate dehydrogenase (EC 1.1.-.-, 1.1.2.4, 1.1.5.-), encoded by WP_013239849.1.

ophiobolin F biosynthesis
- Geranylgeranyl diphosphate + Isopentenyldiphosphate -> pendp + PPi + H+ in the cytosol. geranylgeranyl-diphosphate:isopentenyl-diphosphate transtransferase (EC 2.5.1.81), encoded by WP_013240620.1 or WP_013237807.1.

Sulfur metabolism
- 3-phosphoadenylylsulfate + trdrd -> Adenosine 3-5-bisphosphate + H+ + Sulfite + trdox in the cytosol. adenosine 3',5'-bisphosphate,sulfite:oxidized-thioredoxin oxidoreductase (3'-phosphoadenosine-5'-phosphosulfate -forming) (EC 1.8.4.8), encoded by WP_013240639.1.
- 5 H2O + 8 Cytochrome c3+ + H2S2O3 -> 2 Sulfate + 11 H+ + 8 Cytochrome c2+ in the cytosol. rxn40040_c0, no gene assigned.

enterobacterial common antigen biosynthesis
- UDP-N-acetylglucosamine + Undecaprenylphosphate <-> UMP + Undecaprenyl diphospho N-acetyl-glucosamine in the cytosol. UDP-N-acetyl-D-glucosamine:undecaprenyl-phosphate N-acetyl-D-glucosamine phosphotransferase (EC 2.7.8.33), encoded by WP_013236924.1.

aerobic respiration I (cytochrome c)
- Succinate + Ubiquinone-8 <-> Fumarate + Ubiquinol-8 in the cytosol. fumarate reductase complex (i.e. FRD, involved in anaerobic respiration, repressed in aerobic respiration) (EC 1.3.5.1, 1.3.99.1), encoded by WP_013238930.1 or WP_013238928.1.

Selenocompound metabolism
- Selenide + H2O + ATP -> Selenophosphate + Phosphate + AMP + 2 H+ in the cytosol. ATP:selenide, water phosphotransferase (EC 2.7.9.3), encoded by WP_087877534.1.

Styrene degradation
- Acrylamide + H2O -> Acrylate + NH3 in the cytosol. AMID5 (EC 3.5.1.4), encoded by WP_029702390.1.

Lipopolysaccharide biosynthesis
- UDP-N-acetylglucosamine + H+ + HMA -> UDP-3-O-(beta-hydroxymyristoyl)-N-acetylglucosamine + ACP in the cytosol. (R)-3-Hydroxytetradecanoly-[acyl-carrier-protein]:UDP-N-acetyl-glucosamine 3-O-(3-hydroxytetradecanoyl)transferase (EC 2.3.1.129), encoded by WP_013237947.1.

9-decynoate biosynthesis
- ATP + Decanoate + ACP -> PPi + AMP + H+ + Decanoyl-ACP in the cytosol. acyl-[acyl-carrier-protein] synthetase  (n-C10:0) (EC 6.2.1.20), encoded by WP_013237947.1.

Tryptophan metabolism
- Indole-3-acetamide + H2O -> Indoleacetate + NH3 in the cytosol. Indole-3-acetamide amidohydrolase (EC 3.5.1.4), encoded by WP_029702390.1.
- 2-Amino-3-carboxymuconate semialdehyde -> H2O + Quinolinate in the cytosol. rxn02989, no gene assigned.

muropeptide degradation
- L-alanine-D-glutamate <-> L-alanine-L-glutamate in the cytosol. L-alanyl-gamma-glutamate epimerase (EC 5.1.1.-, 5.1.1.20), encoded by WP_023163364.1.

sedoheptulose bisphosphate bypass
- ATP + Sedoheptulose7-phosphate -> ADP + H+ + Sedoheptulose 1,7-bisphosphate in the cytosol. ATP:Sedoheptulose 7-phosphate 1-phosphotransferase (EC 2.7.1.11), encoded by WP_013237007.1 or WP_013239227.1.

superpathway of fucose and rhamnose degradation
- alpha-L-Rhamnose <-> beta-L-Rhamnose in the cytosol. RXN0-5306 (EC 5.1.3.-, 5.1.3.32), encoded by WP_013240821.1.

thiamine diphosphate biosynthesis I (E. coli)
- (2R,5Z)-4-methyl-5-[2-(phosphonatooxy)ethylidene]-2,5-dihydro-1,3-thiazole-2-carboxylate + 2 H+ + 4-Amino-2-methyl-5-diphosphomethylpyrimidine -> CO2 + PPi + Thiamine phosphate in the cytosol. thiamin phosphate synthase (EC 2.5.1.3), encoded by WP_013239935.1 or WP_023163144.1.

base-degraded thiamine salvage
- (4-amino-2-methylpyrimidin-5-yl)methanaminium + H2O + H+ <-> NH3 + Toxopyrimidine in the cytosol. 4-amino-5-aminomethyl-2-methylpyrimidine aminohydrolase (EC 3.5.99.2), encoded by WP_013239189.1.

bis(guanylyl molybdenum cofactor) biosynthesis
- H+ + Molybdopterin + Mo-molybdopterin <-> H2O + bis(molybdenum cofactor) in the cytosol. rxn41683_c0, encoded by WP_013238791.1.
- bis(molybdenum cofactor) + 2 GTP <-> bis(guanylyl molybdopterin) cofactor + 2 PPi in the cytosol. rxn44539_c0 (EC 2.7.7.77), encoded by WP_013238791.1.

cytidylyl molybdenum cofactor biosynthesis
- CTP + Mo-molybdopterin <-> MCD + PPi in the cytosol. molybdenum cofactor cytidylyltransferase (EC 2.7.7.76), encoded by WP_013239047.1 or WP_013239040.1.

guanylyl molybdenum cofactor biosynthesis
- GTP + Mo-molybdopterin <-> MGD + PPi in the cytosol. MobA (EC 2.7.7.77), encoded by WP_013238791.1.

reductive acetyl coenzyme A pathway I (homoacetogenic bacteria)
- Corrinoid-Fe-S-proteins + Acetyl-CoA <-> CH3-Co(III)FeSP + CoA + CO in the cytosol. acetyl-CoA:corrinoid protein O-acetyltransferase (EC 2.3.1.169), encoded by WP_023162339.1.
- 2 Oxidized-ferredoxins + H2O + CO <-> 2 Reduced-ferredoxins + CO2 + 3 H+ in the cytosol. rxn40505_c0 (EC 1.2.7.4), encoded by WP_023162960.1 or WP_013238446.1.

pyruvate fermentation to acetate and lactate I
- NAD + CoA + Pyruvate -> NADH + CO2 + Acetyl-CoA in the cytosol. pyruvate:NAD+ 2-oxidoreductase (CoA-acetylating) (EC 1.2.1.-, 1.2.1.M10, 1.2.4.1), encoded by WP_029170175.1.

bis(tungstenpterin) cofactor biosynthesis
- tungstate [extracellular space] + H2O [cytosol] + ATP [cytosol] -> tungstate [cytosol] + ADP [cytosol] + Phosphate [cytosol] + H+ [cytosol]. tungstate transport via ABC system (periplasm) (EC 7.3.2.g), encoded by WP_013238669.1 or WP_023161673.1 or WP_023161674.1.

methylerythritol phosphate pathway I
- Oxidized-flavodoxins + H2O + 1-Hydroxy-2-methyl-2-butenyl 4-diphosphate <-> Reduced-flavodoxins + 2 H+ + 2-C-methyl-D-erythritol2-4-cyclodiphosphate in the cytosol. rxn43581_c0 (EC 1.17.7.3), encoded by WP_023163125.1.

L-lysine degradation VII
- H2O2 + 2-Oxo-6-aminocaproate -> 5-Aminopentanoate + H2O + CO2 in the cytosol. RXN-8243, no gene assigned.

adenosylcobalamin biosynthesis I (anaerobic)
- Cobalt-factor III + A(H2) -> Cobalt-precorrin 3 + an oxidized electron carrier in the cytosol. rxn48543_c0, no gene assigned.

L-histidine degradation II
- H2O + N-Formimino-L-glutamate -> N-formyl-L-glutamate + NH3 in the cytosol. N-formimidoyl-L-glutamate iminohydrolase (EC 3.5.3.13), no gene assigned.
- H2O + N-formyl-L-glutamate -> L-Glutamate + Formate in the cytosol. beta-citryl-L-glutamate hydrolase (EC 3.5.1.68), no gene assigned.

L-histidine degradation V
- Pyruvate + L-Histidine -> L-Alanine in the cytosol. rxn45106_c0 (EC 2.6.1.58), no gene assigned.

superpathway of pentose and pentitol degradation
- Glycolaldehyde + an oxidized electron carrier -> H+ + Glycolate + A(H2) in the cytosol. rxn41185_c0 (EC 1.2.99.-), no gene assigned.

mixed acid fermentation
- Phosphate + Oxaloacetate -> Phosphoenolpyruvate + H2CO3 in the cytosol. phosphate:oxaloacetate carboxy-lyase (phosphorylating) (EC 4.1.1.31), no gene assigned.